Bifidobacterium_animalis_subsp__lactis_DSM_10140_SEED_model (Waschina/gapseqEval): Starch and sucrose metabolism
Organism: Bifidobacterium animalis
15 reactions and 11 genes.
The model file names no subsystems; reactions are grouped by the subsystem or pathway that their identifiers have in BiGG, VMH, KEGG or MetaCyc, so a group may be only a fragment of its pathway.

- H2O + Celloheptaose <=> D-Glucose + Cellohexaose in the cytosol_0. 1,4-beta-D-Glucan glucohydrolase (EC 3.2.1.74), encoded by fig|555970.3.peg.1440.
- Maltose + Maltotetraose <=> D-Glucose + Maltopentaose in the cytosol_0. Amylomaltase (maltotetraose) (EC 2.4.1.25, 2.4.1.8, 3.2.1.20), encoded by fig|555970.3.peg.379 or fig|555970.3.peg.1552.
- H2O + Cellotriose <=> D-Glucose + CELB in the cytosol_0. cellotriose glucohydrolase (EC 3.2.1.74), encoded by fig|555970.3.peg.1440.
- H2O + Cellopentaose <=> D-Glucose + Cellotetraose in the cytosol_0. 1,4-beta-D-Glucan glucohydrolase (EC 3.2.1.74), encoded by fig|555970.3.peg.1440.
- Maltose + Maltopentaose <=> D-Glucose + Maltohexaose in the cytosol_0. Amylomaltase (maltopentaose) (EC 2.4.1.25, 2.4.1.8, 3.2.1.20), encoded by fig|555970.3.peg.1552 or fig|555970.3.peg.379.
- Maltose + Amylotriose <=> D-Glucose + Maltotetraose in the cytosol_0. Amylomaltase (maltotriose) (EC 2.4.1.25, 2.4.1.8, 3.2.1.20), encoded by fig|555970.3.peg.1552 or fig|555970.3.peg.379.
- H2O + Amylotriose <=> D-Glucose + Maltose in the cytosol_0. Maltodextrin glucosidase (maltotriose) (EC 2.4.1.8, 3.2.1.20), encoded by fig|555970.3.peg.1573.
- H2O + Cellotetraose <=> D-Glucose + Cellotriose in the cytosol_0. 1,4-beta-D-Glucan glucohydrolase (EC 3.2.1.74), encoded by fig|555970.3.peg.1440.
- H2O + Starch <=> D-Glucose + Amylose in the cytosol_0. Dextrin 6-alpha-D-glucanohydrolase (EC 3.2.1.33), encoded by fig|555970.3.peg.514 or fig|555970.3.peg.519.
- H2O + Cellohexaose <=> D-Glucose + Cellopentaose in the cytosol_0. 1,4-beta-D-Glucan glucohydrolase (EC 3.2.1.74), encoded by fig|555970.3.peg.1440.
- H2O + Maltose => 2 D-Glucose in the cytosol_0. maltose glucohydrolase (EC 3.2.1.20), encoded by fig|555970.3.peg.1573 or fig|555970.3.peg.1558.
- H2O + CELB => 2 beta-D-Glucose in the cytosol_0. cellobiose glucohydrolase (EC 3.2.1.21), encoded by fig|555970.3.peg.43 or fig|555970.3.peg.150.
- H2O + CELB => 2 D-Glucose in the cytosol_0. cellobiose glucohydrolase (EC 3.2.1.21, 3.2.1.74), encoded by (fig|555970.3.peg.43 or fig|555970.3.peg.150) or fig|555970.3.peg.1440.
- Phosphate + Sucrose <=> D-Fructose + Glucose-1-phosphate in the cytosol_0. sucrose phosphate alpha D glucosyltransferase (EC 2.4.1.7), encoded by fig|555970.3.peg.136.
- ATP + Glucose-1-phosphate <=> PPi + ADPglucose in the cytosol_0. ATP alpha D glucose 1 phosphate adenylyltransferase (EC 2.7.7.27), encoded by fig|555970.3.peg.911 and unknown gene.